One subsystem of AGORA2 Campylobacter jejuni subsp jejuni 55037, a genome-scale metabolic model of Campylobacter jejuni subsp jejuni 55037, version 2.01: 14 reactions and 13 genes.

1. 2-(Acetamidomethylene)succinate amidohydrolase (deaminating,decarboxylating)
   2-(Acetamidomethylene)succinate + 2 H2O + H+ => Acetate + CO2 + Ammonium + Succinic semialdehyde  (cytosol)
   Genes: CJE12_RS00730

2. Erythrose 4-phosphate dehydrogenase, EC 1.2.1.72
   D-Erythrose 4-phosphate + H2O + NAD+ <=> 4-Phospho-D-erythronate + 2 H+ + NADH  (cytosol)
   Genes: 889218.3.917.peg

3. Erythronate 4-phosphate (4per) dehydrogenase, EC 1.1.1.290
   4-Phospho-D-erythronate + NAD+ <=> H+ + NADH + 2-Oxo-3-hydroxy-4-phosphobutanoate  (cytosol)
   Genes: 889218.3.869_4.peg

4. O-Phospho-4-hydroxy-L-threonine:2-oxoglutarate aminotransferase, EC 2.6.1.52
   L-glutamate + 2-Oxo-3-hydroxy-4-phosphobutanoate <=> 2-Oxoglutarate + O-Phospho-4-hydroxy-L-threonine  (cytosol)
   Genes: 889218.3.236.peg

5. 4-Hydroxy-L-threonine synthase, EC 4.2.3.1
   H2O + O-Phospho-4-hydroxy-L-threonine => 4-Hydroxy-L-threonine + phosphate  (cytosol)
   Genes: CJE12_RS00930 or WP_002878020.1

6. NAD-dependent threonine 4-phosphate dehydrogenase, EC 1.1.1.262
   NAD+ + O-Phospho-4-hydroxy-L-threonine <=> 2-Amino-3-oxo-4-phosphonooxybutyrate + H+ + NADH  (cytosol)
   Genes: 889218.3.135_6.peg

7. 4-hydroxythreonine-4-phosphate dehydrogenase, EC 1.1.1.262
   2-Amino-3-oxo-4-phosphonooxybutyrate + H+ => 3-Amino-2-oxopropyl phosphate + CO2  (cytosol)
   Genes: CJE12_RS07630 or WP_002876794.1

8. pyridoxine 5-phosphate synthase, EC 2.6.99.2
   3-Amino-2-oxopropyl phosphate + 1-deoxy-D-xylulose 5-phosphate => 2 H2O + H+ + Pyridoxine 5-phosphate + phosphate  (cytosol)
   Genes: 889218.3.136.peg

9. pyridoxine 5-phosphate oxidase (anaerboic, EC 1.4.3.5
   NAD+ + Pyridoxine 5-phosphate => H+ + NADH + Pyridoxal 5-phosphate  (cytosol)

10. 4-(phosphonooxy)threonine:NAD oxidoreductase
   NAD+ + O-Phospho-4-hydroxy-L-threonine <=> 3-Amino-2-oxopropyl phosphate + CO2 + NADH  (cytosol)
   Genes: WP_002876794.1 or CJE12_RS07630

11. Pyridoxamine Kinase, EC 2.7.1.35
   ATP + Pyridoxamine => ADP + H+ + Pyridoxamine 5-phosphate  (cytosol)
   Genes: CJE12_RS04485 or WP_002877220.1

12. Pyridoxamine 5-Phosphate Oxidase, EC 1.4.3.5
   H2O + O2 + Pyridoxamine 5-phosphate => Hydrogen peroxide + Ammonium + Pyridoxal 5-phosphate  (cytosol)
   Genes: WP_002876941.1

13. Pyridoxal Kinase, EC 2.7.1.35
   ATP + Pyridoxal => ADP + H+ + Pyridoxal 5-phosphate  (cytosol)
   Genes: CJE12_RS04485 or WP_002877220.1

14. Pyridoxine Kinase, EC 2.7.1.35
   ATP + Pyridoxine => ADP + H+ + Pyridoxine 5-phosphate  (cytosol)
   Genes: WP_002877220.1 or CJE12_RS04485

Subsystem: Vitamin B6 metabolism